One subsystem of genericHuman2 (SysBioChalmers/LiverCellMetabolismSimulation), a genome-scale metabolic model of Homo sapiens: 31 reactions and 29 genes.

1. HMR_1945, EC 1.14.99.9
   H+ + NADPH + O2 + pregnenolone -> 17alpha-hydroxypregnenolone + H2O + NADP+  (endoplasmic reticulum)
   Genes: CYP17A1 Closed in the default model.

2. HMR_1960, EC 1.14.99.-
   17alpha-hydroxypregnenolone + H+ + NADPH + O2 -> acetate + dehydroepiandrosterone + H2O + NADP+  (endoplasmic reticulum)
   Genes: CYP17A1 or BCO2 Closed in the default model.

3. 3Beta-Hydroxy-Delta5-Steroid Dehydrogenase, EC 1.1.1.145
   dehydroepiandrosterone + NAD+ -> 5-androstene-3,17-dione + H+ + NADH  (endoplasmic reticulum)
   Genes: HSD3B1 or HSD3B2 Closed in the default model.

4. Steroid Delta-Isomerase, EC 5.3.3.1
   5-androstene-3,17-dione + H+ + NAD+ -> 4-androstene-3,17-dione + NADH  (endoplasmic reticulum)
   Genes: HSD3B1 or HSD3B2 Closed in the default model.

5. HMR_1974, EC 1.1.1.62, 1.1.1.64
   4-androstene-3,17-dione + H+ + NADPH -> NADP+ + testosterone  (endoplasmic reticulum)
   Genes: HSD17B6 or HSD17B2 or ENSG00000099251 or HSD17B1 or ENSG00000112474 or HSD17B3 or HSD17B7 or HSD17B12 or AKR1C3 or HSD17B11 or HSD17B8 or ENSG00000225312 or ENSG00000228357 or ENSG00000228712 or ENSG00000232357

6. HMR_1977, EC 1.3.1.22
   H+ + NADPH + testosterone -> 5-alpha-dihydrotestosterone + NADP+  (endoplasmic reticulum)
   Genes: ENSG00000049319 or SRD5A3 or SRD5A1

7. HMR_2024, EC 1.1.1.145
   5-alpha-dihydrotestosterone + NADH -> androstenediol + H+ + NAD+  (endoplasmic reticulum)
   Genes: HSD3B1 or HSD3B2 Closed in the default model.

8. HMR_2015, EC 1.3.1.22
   4-androstene-3,17-dione + H+ + NADPH <-> 5alpha-androstane-3,17-dione + NADP+  (endoplasmic reticulum)
   Genes: ENSG00000049319 or SRD5A3 or SRD5A1

9. HMR_2017, EC 1.1.1.209, 1.1.1.213, 1.1.1.50
   5alpha-androstane-3,17-dione + H+ + NADH -> androsterone + NAD+  (endoplasmic reticulum)
   Genes: AKR1C2 or AKR1C1 or AKR1C3 or AKR1C4

10. HMR_2019, EC 1.1.1.209, 1.1.1.213, 1.1.1.50
   5alpha-androstane-3,17-dione + H+ + NADPH -> androsterone + NADP+  (endoplasmic reticulum)
   Genes: AKR1C2 or AKR1C1 or AKR1C3 or AKR1C4

11. HMR_2020, EC 3.1.6.2
   androsterone sulfate + H2O -> androsterone + sulfate  (cytosol)
   Genes: STS Closed in the default model.

12. HMR_2025, EC 3.1.6.2
   5-alpha-dihydrotestosterone + sulfate <-> 5alpha-dihydrotestosterone-sulfate + H2O  (cytosol)
   Genes: STS

13. Steroid 17Alpha-Monooxygenase, EC 1.14.99.9
   H+ + NADPH + O2 + pregnenolone -> 17alpha-hydroxypregnenolone + H2O + NADP+  (cytosol)
   Genes: CYP17A1

14. 17Alpha-Hydroxypregnenolone Acetaldehyde-Lyase, EC 4.1.2.30
   17alpha-hydroxypregnenolone + 2 H+ + 2 NADPH + O2 -> acetaldehyde + dehydroepiandrosterone + 2 H2O + 2 NADP+  (cytosol)
   Genes: CYP17A1 Closed in the default model.

15. 3Beta-Hydroxy-Delta5-Steroid Dehydrogenase, EC 1.1.1.145
   dehydroepiandrosterone + NAD+ -> 5-androstene-3,17-dione + H+ + NADH  (cytosol)
   Genes: HSD3B1 or HSD3B2 Closed in the default model.

16. Steroid Delta-Isomerase, EC 5.3.3.1
   5-androstene-3,17-dione + H+ + NAD+ -> 4-androstene-3,17-dione + NADH  (cytosol)
   Genes: HSD3B1 or HSD3B2 Closed in the default model.

17. HMR_1973, EC 1.1.1.62, 1.1.1.64
   4-androstene-3,17-dione + H+ + NADPH -> NADP+ + testosterone  (cytosol)
   Genes: HSD17B6 or HSD17B2 or ENSG00000099251 or HSD17B1 or ENSG00000112474 or HSD17B3 or HSD17B7 or HSD17B12 or AKR1C3 or HSD17B11 or HSD17B8 or ENSG00000225312 or ENSG00000228357 or ENSG00000228712 or ENSG00000232357

18. 3-Oxo-5Alpha-Steroid 4-Dehydrogenase (NADP+), EC 1.3.1.22
   H+ + NADPH + testosterone -> 5-alpha-dihydrotestosterone + NADP+  (cytosol)
   Genes: ENSG00000049319 or SRD5A3 or SRD5A1

19. HMR_1978, EC 1.1.1.50
   5-alpha-dihydrotestosterone + H+ + NADPH -> 5alpha-androstane-3alpha,17beta-diol + NADP+  (cytosol)
   Genes: AKR1C4 Closed in the default model.

20. HMR_2022, EC 1.1.1.145
   5-alpha-dihydrotestosterone + NADH -> androstenediol + H+ + NAD+  (cytosol)
   Genes: HSD3B1 or HSD3B2 Closed in the default model.

21. Delta4-3-Oxosteroid 5Beta-Reductase, EC 1.3.1.3, 1.3.99.6
   4-androstene-3,17-dione + H+ + NADPH <-> 5alpha-androstane-3,17-dione + NADP+  (cytosol)
   Genes: AKR1D1

22. 3 (Or 17)Alpha-Hydroxysteroid Dehydrogenase, EC 1.1.1.209, 1.1.1.213, 1.1.1.50
   5alpha-androstane-3,17-dione + H+ + NADH -> androsterone + NAD+  (cytosol)
   Genes: AKR1C2 or AKR1C1 or AKR1C3 or AKR1C4

23. 3 (Or 17)Alpha-Hydroxysteroid Dehydrogenase, EC 1.1.1.209, 1.1.1.213, 1.1.1.50
   5alpha-androstane-3,17-dione + H+ + NADPH -> androsterone + NADP+  (cytosol)
   Genes: AKR1C2 or AKR1C1 or AKR1C3 or AKR1C4

24. HMR_1969, EC 2.8.2.4
   dehydroepiandrosterone + PAPS -> dehydroepiandrosterone sulfate + PAP  (cytosol)
   Genes: SULT1E1 Closed in the default model.

25. HMR_1959, EC 1.14.99.-
   17alpha-hydroxypregnenolone + H+ + NADPH + O2 -> acetate + dehydroepiandrosterone + H2O + NADP+  (cytosol)
   Genes: CYP17A1 or BCO2 Closed in the default model.

26. Alcohol Sulfotransferase, EC 2.8.2.2
   17alpha-hydroxypregnenolone + PAPS -> 17alpha-hydroxypregnenolone sulfate + PAP  (cytosol)
   Genes: SULT2B1

27. HMR_1963, EC 3.1.6.2
   17alpha-hydroxypregnenolone sulfate + H2O -> 17alpha-hydroxypregnenolone + sulfate  (cytosol)
   Genes: STS

28. 3Beta-Hydroxy-Delta5-Steroid Dehydrogenase, EC 1.1.1.145
   17alpha-hydroxypregnenolone + NAD+ -> H+ + NADH + pregn-5-ene-3,20-dione-17-ol  (cytosol)
   Genes: HSD3B1 or HSD3B2 Closed in the default model.

29. Steroid Delta-Isomerase, EC 5.3.3.1
   pregn-5-ene-3,20-dione-17-ol -> 17alpha-hydroxyprogesterone  (cytosol)
   Genes: HSD3B1 or HSD3B2 Closed in the default model.

30. HMR_1952, EC 2.8.2.2
   PAPS + pregnenolone -> PAP + pregnenolone sulfate  (cytosol)
   Genes: SULT2B1

31. HMR_1953, EC 3.1.6.2
   H2O + pregnenolone sulfate -> pregnenolone + sulfate  (cytosol)
   Genes: STS

Genes: CYP17A1, SULT2B1, STS, BCO2, HSD3B1, HSD3B2, SULT1E1, HSD17B6, HSD17B2, ENSG00000099251, HSD17B1, ENSG00000112474, HSD17B3, HSD17B7, HSD17B12, AKR1C3, HSD17B11, HSD17B8, ENSG00000225312, ENSG00000228357, ENSG00000228712, ENSG00000232357, ENSG00000049319, SRD5A3, SRD5A1, AKR1C4, AKR1D1, AKR1C2, AKR1C1

Subsystem: Androgen metabolism